One subsystem of SRR9220699.asm1 (Gibbons-Lab/2021_microbiome_course_data), a genome-scale metabolic model of an organism or community that the file does not name: 40 reactions and 55 genes.
The model file names no subsystems; reactions are grouped by the subsystem or pathway that their identifiers have in BiGG, VMH, KEGG or MetaCyc, so a group may be only a fragment of its pathway.

reaction | equation | compartment | EC | gene rule | PMID
Chloride ion transport in via diffusion (periplasm) | Chloride [periplasm] => Chloride [cytosol] | several | - | - | -
Copper (Cu+2) ABC transporter (periplasm) | ATP [cytosol] + Copper [cytosol] + H2O [cytosol] => ADP [cytosol] + Copper [periplasm] + H+ [cytosol] + Phosphate [cytosol] | several | 3.6.3.4 | k141_38_15 or k141_38_20 | -
Iron (II) transport via ABC system (periplasm) | ATP [cytosol] + Fe2+ [periplasm] + H2O [cytosol] => ADP [cytosol] + Fe2+ [cytosol] + H+ [cytosol] + Phosphate [cytosol] | several | - | k141_106_114 and k141_77_66 | -
Iron (II) transport in via proton symport (periplasm) | Fe2+ [periplasm] + H+ [periplasm] => Fe2+ [cytosol] + H+ [cytosol] | several | - | k141_65_30 | -
Iron transport from ferric-dicitrate via ABC system (periplasm) | ATP [cytosol] + Fe(III)dicitrate [periplasm] + H2O [cytosol] => ADP [cytosol] + 2 Citrate [cytosol] + Iron (Fe3+) [cytosol] + H+ [cytosol] + Phosphate [cytosol] | several | - | k141_112_124 or k141_117_82 or (k141_112_124 and k141_112_126) or (k141_117_82 and k141_117_84) or (k141_119_67 and k141_18_53) | -
Iron (III) transport via ABC system (periplasm to cytoplasm) | ATP [cytosol] + Iron (Fe3+) [periplasm] + H2O [cytosol] => ADP [cytosol] + Iron (Fe3+) [cytosol] + H+ [cytosol] + Phosphate [cytosol] | several | 3.6.3.30 | k141_74_67 or (k141_51_48 and k141_74_67) | -
Fe-enterobactin transport via ABC system (periplasm) | ATP [cytosol] + Fe-enterobactin [periplasm] + H2O [cytosol] => ADP [cytosol] + Fe-enterobactin [cytosol] + H+ [cytosol] + Phosphate [cytosol] | several | 3.6.3.34 | (k141_117_82 and k141_117_83) or (k141_117_82 and k141_117_84) or (k141_117_82 and k141_117_83 and k141_117_84) | -
Fe-enterobactin reduction (Fe(III)-unloading) | 2 Fe-enterobactin + Reduced riboflavin => 2 Enterochelin + 2 Fe2+ + 2 H+ + Riboflavin C17H20N4O6 | cytosol | - | - | -
Enterochelin transport (secretion periplasm) | Enterochelin [periplasm] + H+ [periplasm] => Enterochelin [extracellular space] + H+ [cytosol] | several | - | - | -
Mercury (Hg+2) ABC transporter (periplasm) | ATP [cytosol] + H2O [cytosol] + Mercury charged 2 [cytosol] => ADP [cytosol] + H+ [cytosol] + Mercury charged 2 [periplasm] + Phosphate [cytosol] | several | - | k141_38_15 | -
Magnesium (Mg+2) ABC transporter (ubtake, periplasm) | ATP [cytosol] + H2O [cytosol] + Magnesium [periplasm] => ADP [cytosol] + H+ [cytosol] + Magnesium [cytosol] + Phosphate [cytosol] | several | 3.6.3.2 | k141_112_47 or k141_54_59 or k141_61_155 | -
Manganese Mn2 transport via ABC system periplasm | ATP [cytosol] + H2O [cytosol] + Manganese [periplasm] => ADP [cytosol] + H+ [cytosol] + Manganese [cytosol] + Phosphate [cytosol] | several | 3.6.3.35 | (k141_106_114 and k141_77_66) or (k141_77_65 and k141_77_66) or (k141_77_66 and k141_77_67) or (k141_106_113 and k141_106_114 and k141_51_117) or (k141_106_113 and k141_106_114 and k141_77_66) | -
Nitrious oxide transport (diffusion) | Nitrous oxide [periplasm] <=> Nitrous oxide [cytosol] | several | - | none (spontaneous) | -
Sodium transport out via proton antiport (cytoplasm to periplasm) | H+ [periplasm] + Sodium [cytosol] => H+ [cytosol] + Sodium [periplasm] | several | - | k141_54_73 or k141_98_122 | -
Ammonia reversible transport (periplasm) | Ammonium [periplasm] <=> Ammonium [cytosol] | several | - | none (spontaneous) | -
O2 transport via diffusion (periplasm) | O2 [periplasm] <=> O2 [cytosol] | several | - | none (spontaneous) | -
Phosphate transport via ABC system (uptake, periplasm) | ATP [cytosol] + H2O [cytosol] + Phosphate [periplasm] => ADP [cytosol] + H+ [cytosol] + 2 Phosphate [cytosol] | several | 3.6.3.27 | k141_65_49 or (k141_65_49 and k141_65_51) or (k141_65_49 and k141_65_52) or (k141_65_49 and k141_65_51 and k141_65_52) or (k141_38_26 and k141_65_49 and k141_65_50 and k141_65_52) | -
Salmochelin S4 Fe III transport via ABC system periplasm | ATP [cytosol] + H2O [cytosol] + Salmochelin-S4-Fe-III [periplasm] => ADP [cytosol] + H+ [cytosol] + Phosphate [cytosol] + Salmochelin-S4-Fe-III [cytosol] | several | - | (k141_117_82 and k141_117_83) or (k141_117_82 and k141_117_84) or (k141_117_82 and k141_117_83 and k141_117_84) | -
Salmochelin S4 Fe III reduction Fe III unloading | Reduced riboflavin + 2 Salmochelin-S4-Fe-III => 2 Fe2+ + 4 H+ + Riboflavin C17H20N4O6 + 2 Salmochelin-S4 | cytosol | - | - | -
Salmochelin S4 transport secretion periplasm | H+ [periplasm] + Salmochelin-S4 [periplasm] => H+ [cytosol] + Salmochelin-S4 [extracellular space] | several | - | - | -
Selenite transport via diffusion, cytosol | Selenite [extracellular space] <=> Selenite [cytosol] | several | - | - | -
Selenatenate transport via ABC system (periplasm) | ATP [cytosol] + H2O [cytosol] + Selenate [periplasm] => ADP [cytosol] + H+ [cytosol] + Phosphate [cytosol] + Selenate [cytosol] | several | - | k141_98_110 or (k141_98_110 and k141_98_111) or (k141_119_48 and k141_66_153 and k141_74_75) | -
SELt | Selenate [extracellular space] <=> Selenate [cytosol] | several | - | - | -
Selenate transport via proton symport (periplasm) | 2 H+ [periplasm] + Selenate [periplasm] => 2 H+ [cytosol] + Selenate [cytosol] | several | - | (k141_119_48 and k141_58_37 and k141_66_153) or (k141_119_48 and k141_66_153 and k141_74_75) | -
Selenite ABC transporter (periplasm) | ATP [cytosol] + H2O [cytosol] + Selenite [periplasm] => ADP [cytosol] + H+ [cytosol] + Phosphate [cytosol] + Selenite [cytosol] | several | - | k141_119_48 and k141_66_153 and k141_74_75 | -
Selenite transport via proton symport (periplasm) | H+ [periplasm] + Selenite [periplasm] => H+ [cytosol] + Selenite [cytosol] | several | - | (k141_119_48 and k141_58_37 and k141_66_153) or (k141_119_48 and k141_66_153 and k141_74_75) | -
Sulfate transport in via proton symport (periplasm to cytoplasm) | H+ [periplasm] + Sulfate [periplasm] => H+ [cytosol] + Sulfate [cytosol] | several | - | k141_61_258 | -
Sulfate transport via ABC system (periplasm) | ATP [cytosol] + H2O [cytosol] + Sulfate [periplasm] => ADP [cytosol] + H+ [cytosol] + Phosphate [cytosol] + Sulfate [cytosol] | several | 3.6.3.25 | (k141_101_7 and k141_31_32) or (k141_115_25 and k141_66_153) or (k141_58_39 and k141_74_76) or (k141_98_110 and k141_98_111) or (k141_115_25 and k141_66_153 and k141_74_75) or (k141_119_48 and k141_58_37 and k141_66_153) or (k141_119_48 and k141_66_153 and k141_74_75) or (k141_58_39 and k141_74_76 and k141_98_111) | -
Thiosulfate transport via ABC system (periplasm) | ATP [cytosol] + H2O [cytosol] + Thiosulfate [periplasm] => ADP [cytosol] + H+ [cytosol] + Phosphate [cytosol] + Thiosulfate [cytosol] | several | 3.6.3.25 | (k141_115_25 and k141_66_153) or (k141_58_39 and k141_74_76) or (k141_98_110 and k141_98_111) or (k141_115_25 and k141_66_153 and k141_74_75) or (k141_119_48 and k141_58_37 and k141_66_153) or (k141_119_48 and k141_66_153 and k141_74_75) | -
Cadmium (Cd+2) ABC transporter (periplasm) | ATP [cytosol] + Cadmium [cytosol] + H2O [cytosol] => ADP [cytosol] + Cadmium [periplasm] + H+ [cytosol] + Phosphate [cytosol] | several | 3.6.3.3, 3.6.3.46 | k141_38_15 | -
Cadmium (+2) transport in via permease (no H+) | Cadmium [periplasm] => Cadmium [cytosol] | several | - | - | -
Cobalt (Co+2) ABC transporter (periplasm) | ATP [cytosol] + Co2+ [cytosol] + H2O [cytosol] => ADP [cytosol] + Co2+ [periplasm] + H+ [cytosol] + Phosphate [cytosol] | several | - | k141_38_15 or (k141_46_24 and k141_46_26 and k141_58_2) | -
Cobalt II transport via ABC system periplasm I | ATP [cytosol] + Co2+ [periplasm] + H2O [cytosol] => ADP [cytosol] + Co2+ [cytosol] + H+ [cytosol] + Phosphate [cytosol] | several | - | k141_46_25 or (k141_46_24 and k141_46_26 and k141_58_2) | -
Potassium ABC transporter (periplasm) | ATP [cytosol] + H2O [cytosol] + Potassium [periplasm] => ADP [cytosol] + H+ [cytosol] + Potassium [cytosol] + Phosphate [cytosol] | several | 3.6.3.10, 3.6.3.12 | (k141_117_76 and k141_117_77) or (k141_117_76 and k141_117_77 and k141_117_78) or (k141_117_76 and k141_117_77 and k141_117_78 and k141_117_79) | -
Potassium transport out via proton antiport (periplasm) | H+ [periplasm] + Potassium [cytosol] => H+ [cytosol] + Potassium [periplasm] | several | - | k141_98_122 | -
Potassium transport in via proton symport (periplasm) | H+ [periplasm] + Potassium [periplasm] => H+ [cytosol] + Potassium [cytosol] | several | - | k141_112_77 or k141_74_6 | -
Nickle (Ni+2) ABC transporter (periplasm) | ATP [cytosol] + H2O [cytosol] + Nickel [cytosol] => ADP [cytosol] + H+ [cytosol] + Nickel [periplasm] + Phosphate [cytosol] | several | 3.6.3.24 | k141_38_15 | -
Nickel transport via ABC system (uptake, periplasm) | ATP [cytosol] + H2O [cytosol] + Nickel [periplasm] => ADP [cytosol] + H+ [cytosol] + Nickel [cytosol] + Phosphate [cytosol] | several | 3.6.3.24 | k141_46_26 or k141_54_59 or (k141_46_13 and k141_74_62) or (k141_46_24 and k141_46_26 and k141_58_2) | -
Zinc (Zn+2) ABC transporter, efflux (periplasm) | ATP [cytosol] + H2O [cytosol] + Zinc [cytosol] => ADP [cytosol] + H+ [cytosol] + Phosphate [cytosol] + Zinc [periplasm] | several | 3.6.3.5 | k141_38_15 or k141_61_24 | -
Zinc (Zn+2) transport via ABC system (periplasm) | ATP [cytosol] + H2O [cytosol] + Zinc [periplasm] => ADP [cytosol] + H+ [cytosol] + Phosphate [cytosol] + Zinc [cytosol] | several | 3.6.3.5 | k141_77_67 or (k141_106_114 and k141_61_175) or (k141_119_67 and k141_77_67) or (k141_49_4 and k141_77_67) or (k141_77_65 and k141_77_66) or (k141_77_66 and k141_77_67) | -

Subsystem: Inorganic Ion Transport and Metabolism